A KEGG organism pathway
Organism: Neobacillus nitrireducens OS1-33 (Prokaryotes > Bacteria > Bacilli > Caryophanales)
Projected from a reference pathway through KEGG orthologs, so not all of it need apply to this organism.
Only part of this genome's gene assignments is listed here.

Reactions
Acetaldehyde => Acetyl-CoA. Acetaldehyde + CoA + NAD+ <=> Acetyl-CoA + NADH + H+ (R00228, EC 1.2.1.10). Catalysed by acetaldehyde dehydrogenase / alcohol dehydrogenase: adhE (RCG22_02340).
1-Hydroxymethylnaphthalene => 1-Naphthaldehyde. 1-Hydroxymethylnaphthalene + NAD+ <=> 1-Naphthaldehyde + NADH + H+ (R06917, EC 1.1.1.1). Catalysed by acetaldehyde dehydrogenase / alcohol dehydrogenase: adhE.
(2-Naphthyl)methanol => 2-Naphthaldehyde. (2-Naphthyl)methanol + NAD+ <=> 2-Naphthaldehyde + NADH + H+ (R06927, EC 1.1.1.1). Catalysed by acetaldehyde dehydrogenase / alcohol dehydrogenase: adhE.

This pathway is Degradation of aromatic compounds - Neobacillus nitrireducens OS1-33.
KEGG pathway nnr01220
Class: Pathway map
